Carnitine shuttle (mitochondrial) in Homo sapiens
Subsystem of blankName (saracardoso/Metabolic_Models), a genome-scale metabolic model of Homo sapiens. It holds 112 reactions and 8 genes.

1. MAR00161, EC 2.3.1.7
   CoA + O-butanoylcarnitine => butyryl-CoA + L-carnitine  (mitochondria)
   Genes: CRAT or CPT2
   Evidence: PMID 12133002, 4475632, 5810070 Closed in the default model.

2. MAR00162
   L-carnitine [mitochondria] + L-octanoylcarnitine [cytosol] => L-carnitine [cytosol] + L-octanoylcarnitine [mitochondria]
   Genes: SLC25A20
   Evidence: PMID 14598172, 18406340, 6361812, 8132483, 1735445, 1988962, 2351134, 2355017, 7892212 Closed in the default model.

3. MAR00160
   L-carnitine [cytosol] + O-butanoylcarnitine [mitochondria] => L-carnitine [mitochondria] + O-butanoylcarnitine [cytosol]
   Genes: SLC25A20
   Evidence: PMID 14598172, 18406340, 6361812, 8132483, 1735445, 1988962, 2351134, 2355017, 7892212 Closed in the default model.

4. MAR02592
   L-carnitine [mitochondria] + O-acetylcarnitine [cytosol] => L-carnitine [cytosol] + O-acetylcarnitine [mitochondria]
   Genes: SLC25A20 or SLC25A29
   Evidence: PMID 14598172, 18406340, 6361812, 8132483, 1735445, 1988962, 2351134, 2355017, 7892212 Closed in the default model.

5. MAR02596
   L-carnitine [cytosol] + O-propanoylcarnitine [mitochondria] => L-carnitine [mitochondria] + O-propanoylcarnitine [cytosol]
   Genes: SLC25A20 or SLC25A29
   Evidence: PMID 14598172, 18406340, 6361812, 8132483, 1735445, 1988962, 2351134, 2355017, 7892212 Closed in the default model.

6. MAR02593, EC 2.3.1.7
   CoA + O-acetylcarnitine <=> acetyl-CoA + L-carnitine  (mitochondria)
   Genes: CRAT or CPT2
   Evidence: PMID 14598172, 2351134, 6361812, 8132483

7. MAR02600
   L-carnitine [mitochondria] + malonyl-carnitin [cytosol] => L-carnitine [cytosol] + malonyl-carnitin [mitochondria]
   Genes: SLC22A9 or SLC22A1 or SLC25A20 or SLC25A29 or SLC22A4
   Evidence: PMID 14598172, 18406340, 6361812, 8132483, 1735445, 1988962, 2351134, 2355017, 7892212 Closed in the default model.

8. MAR02603
   dodecanoylcarnitine [mitochondria] + L-carnitine [cytosol] <=> dodecanoylcarnitine [cytosol] + L-carnitine [mitochondria]
   Genes: SLC22A9 or SLC22A1 or SLC25A20 or SLC25A29 or SLC22A4

9. MAR02604, EC 2.3.1.7
   CoA + dodecanoylcarnitine <=> lauroyl-CoA + L-carnitine  (mitochondria)
   Genes: CRAT or CPT2

10. MAR02613, EC 2.3.1.7
   (9E)-tetradecenoyl-CoA + L-carnitine => CoA + tetradecenoylcarnitine(5)  (mitochondria)
   Genes: CRAT or CPT2 Closed in the default model.

11. MAR02612
   L-carnitine [cytosol] + tetradecenoylcarnitine(5) [mitochondria] => L-carnitine [mitochondria] + tetradecenoylcarnitine(5) [cytosol]
   Genes: SLC22A9 or SLC22A1 or SLC25A20 or SLC25A29 or SLC22A4 Closed in the default model.

12. MAR02618, EC 2.3.1.7
   (7Z)-tetradecenoyl-CoA + L-carnitine => CoA + tetradecenoylcarnitine(7)  (mitochondria)
   Genes: CRAT or CPT2 Closed in the default model.

13. MAR02616
   L-carnitine [cytosol] + tetradecenoylcarnitine(7) [mitochondria] => L-carnitine [mitochondria] + tetradecenoylcarnitine(7) [cytosol]
   Genes: SLC22A9 or SLC22A1 or SLC25A20 or SLC25A29 or SLC22A4 Closed in the default model.

14. MAR02622, EC 2.3.1.7
   5-tetradecenoyl-CoA + L-carnitine => CoA + tetradecenoylcarnitine(9)  (mitochondria)
   Genes: CRAT or CPT2 Closed in the default model.

15. MAR02621
   L-carnitine [cytosol] + tetradecenoylcarnitine(9) [mitochondria] => L-carnitine [mitochondria] + tetradecenoylcarnitine(9) [cytosol]
   Genes: SLC22A9 or SLC22A1 or SLC25A20 or SLC25A29 or SLC22A4 Closed in the default model.

16. MAR02624
   L-carnitine [cytosol] + pentadecanoylcarnitine [mitochondria] <=> L-carnitine [mitochondria] + pentadecanoylcarnitine [cytosol]
   Genes: SLC22A9 or SLC22A1 or SLC25A20 or SLC25A29 or SLC22A4

17. MAR02625, EC 2.3.1.7
   CoA + pentadecanoylcarnitine <=> L-carnitine + pentadecanoyl-CoA  (mitochondria)
   Genes: CRAT or CPT2

18. MAR02629
   L-carnitine [cytosol] + L-palmitoylcarnitine [mitochondria] <=> L-carnitine [mitochondria] + L-palmitoylcarnitine [cytosol]
   Genes: SLC22A9 or SLC22A1 or SLC25A20 or SLC25A29 or SLC22A4
   Evidence: PMID 14598172, 18406340, 6361812, 8132483, 1735445, 1988962, 2351134, 2355017, 7892212, 9399886

19. MAR02630, EC 2.3.1.7
   CoA + L-palmitoylcarnitine <=> L-carnitine + palmitoyl-CoA  (mitochondria)
   Genes: CRAT or CPT2
   Evidence: PMID 1735445, 1988962, 2355017, 6361812, 7892212, 7711730

20. MAR02634
   hexadecenoylcarnitine(9) [mitochondria] + L-carnitine [cytosol] <=> hexadecenoylcarnitine(9) [cytosol] + L-carnitine [mitochondria]
   Genes: SLC22A9 or SLC22A1 or SLC25A20 or SLC25A29 or SLC22A4

21. MAR02635, EC 2.3.1.7
   7-hexadecenoyl-CoA + L-carnitine => CoA + hexadecenoylcarnitine(9)  (mitochondria)
   Genes: CRAT or CPT2 Closed in the default model.

22. MAR02644
   heptadecanoylcarnitine [mitochondria] + L-carnitine [cytosol] <=> heptadecanoylcarnitine [cytosol] + L-carnitine [mitochondria]
   Genes: SLC22A9 or SLC22A1 or SLC25A20 or SLC25A29 or SLC22A4

23. MAR02646, EC 2.3.1.7
   CoA + heptadecanoylcarnitine <=> heptadecanoyl-CoA + L-carnitine  (mitochondria)
   Genes: CRAT or CPT2

24. MAR02650, EC 2.3.1.7
   (10Z)-heptadecenoyl-CoA + L-carnitine => CoA + heptadecenoylcarnitine(7)  (mitochondria)
   Genes: CRAT or CPT2 Closed in the default model.

25. MAR02649
   heptadecenoylcarnitine(7) [mitochondria] + L-carnitine [cytosol] => heptadecenoylcarnitine(7) [cytosol] + L-carnitine [mitochondria]
   Genes: SLC22A9 or SLC22A1 or SLC25A20 or SLC25A29 or SLC22A4 Closed in the default model.

26. MAR02653, EC 2.3.1.7
   9-heptadecenoyl-CoA + L-carnitine => CoA + heptadecenoylcarnitine(8)  (mitochondria)
   Genes: CRAT or CPT2 Closed in the default model.

27. MAR02652
   heptadecenoylcarnitine(8) [mitochondria] + L-carnitine [cytosol] => heptadecenoylcarnitine(8) [cytosol] + L-carnitine [mitochondria]
   Genes: SLC22A9 or SLC22A1 or SLC25A20 or SLC25A29 or SLC22A4 Closed in the default model.

28. MAR02655
   L-carnitine [cytosol] + stearoylcarnitine [mitochondria] <=> L-carnitine [mitochondria] + stearoylcarnitine [cytosol]
   Genes: SLC22A9 or SLC22A1 or SLC25A20 or SLC25A29 or SLC22A4

29. MAR02656, EC 2.3.1.7
   CoA + stearoylcarnitine <=> L-carnitine + stearoyl-CoA  (mitochondria)
   Genes: CRAT or CPT2

30. MAR02658
   L-carnitine [cytosol] + octadecenoylcarnitine(5) [mitochondria] <=> L-carnitine [mitochondria] + octadecenoylcarnitine(5) [cytosol]
   Genes: SLC22A9 or SLC22A1 or SLC25A20 or SLC25A29 or SLC22A4

31. MAR02659, EC 2.3.1.7
   (13Z)-octadecenoyl-CoA + L-carnitine => CoA + octadecenoylcarnitine(5)  (mitochondria)
   Genes: CRAT or CPT2 Closed in the default model.

32. MAR02667
   (9E)-octadecenoylcarnitine [cytosol] + L-carnitine [mitochondria] => (9E)-octadecenoylcarnitine [mitochondria] + L-carnitine [cytosol]
   Genes: SLC22A9 or SLC22A1 or SLC25A20 or SLC25A29 or SLC22A4 Closed in the default model.

33. MAR02606
   L-carnitine [cytosol] + tridecanoylcarnitine [mitochondria] => L-carnitine [mitochondria] + tridecanoylcarnitine [cytosol]
   Genes: SLC22A9 or SLC22A1 or SLC25A20 or SLC25A29 or SLC22A4 Closed in the default model.

34. MAR02668, EC 2.3.1.7
   (9E)-octadecenoyl-CoA + L-carnitine => (9E)-octadecenoylcarnitine + CoA  (mitochondria)
   Genes: CRAT or CPT2 Closed in the default model.

35. MAR02671, EC 2.3.1.7
   (7Z)-octadecenoyl-CoA + L-carnitine => CoA + octadecenoylcarnitine(11)  (mitochondria)
   Genes: CRAT or CPT2 Closed in the default model.

36. MAR02670
   L-carnitine [cytosol] + octadecenoylcarnitine(11) [mitochondria] => L-carnitine [mitochondria] + octadecenoylcarnitine(11) [cytosol]
   Genes: SLC22A9 or SLC22A1 or SLC25A20 or SLC25A29 or SLC22A4 Closed in the default model.

37. MAR02673
   (6Z,9Z)-octadecadienoylcarnitine [cytosol] + L-carnitine [mitochondria] <=> (6Z,9Z)-octadecadienoylcarnitine [mitochondria] + L-carnitine [cytosol]
   Genes: SLC22A9 or SLC22A1 or SLC25A20 or SLC25A29 or SLC22A4

38. MAR02674, EC 2.3.1.7
   (6Z,9Z)-octadecadienoyl-CoA + L-carnitine <=> (6Z,9Z)-octadecadienoylcarnitine + CoA  (mitochondria)
   Genes: CRAT or CPT2

39. MAR02609
   L-carnitine [cytosol] + tetradecanoylcarnitine [mitochondria] => L-carnitine [mitochondria] + tetradecanoylcarnitine [cytosol]
   Genes: SLC22A9 or SLC22A1 or SLC25A20 or SLC25A29 or SLC22A4 Closed in the default model.

40. MAR02679
   eicosanoylcarnitine [mitochondria] + L-carnitine [cytosol] <=> eicosanoylcarnitine [cytosol] + L-carnitine [mitochondria]
   Genes: SLC22A9 or SLC22A1 or SLC25A20 or SLC25A29 or SLC22A4

41. MAR02680, EC 2.3.1.7
   CoA + eicosanoylcarnitine <=> eicosanoyl-CoA + L-carnitine  (mitochondria)
   Genes: CRAT or CPT2

42. MAR02682
   eicosenoylcarnitine(7) [mitochondria] + L-carnitine [cytosol] <=> eicosenoylcarnitine(7) [cytosol] + L-carnitine [mitochondria]
   Genes: SLC22A9 or SLC22A1 or SLC25A20 or SLC25A29 or SLC22A4

43. MAR02683, EC 2.3.1.7
   (13Z)-eicosenoyl-CoA + L-carnitine <=> CoA + eicosenoylcarnitine(7)  (mitochondria)
   Genes: CRAT or CPT2

44. MAR02686, EC 2.3.1.7
   (11Z)-eicosenoyl-CoA + L-carnitine => CoA + eicosenoylcarnitine(9)  (mitochondria)
   Genes: CRAT or CPT2 Closed in the default model.

45. MAR02685
   eicosenoylcarnitine(9) [mitochondria] + L-carnitine [cytosol] => eicosenoylcarnitine(9) [cytosol] + L-carnitine [mitochondria]
   Genes: SLC22A9 or SLC22A1 or SLC25A20 or SLC25A29 or SLC22A4 Closed in the default model.

46. MAR02689, EC 2.3.1.7
   9-eicosenoyl-CoA + L-carnitine => CoA + eicosenoylcarnitine(11)  (mitochondria)
   Genes: CRAT or CPT2 Closed in the default model.

47. MAR02688
   eicosenoylcarnitine(11) [mitochondria] + L-carnitine [cytosol] => eicosenoylcarnitine(11) [cytosol] + L-carnitine [mitochondria]
   Genes: SLC22A9 or SLC22A1 or SLC25A20 or SLC25A29 or SLC22A4 Closed in the default model.

48. MAR02691
   (8Z,11Z)-eicosadienoylcarnitine [cytosol] + L-carnitine [mitochondria] => (8Z,11Z)-eicosadienoylcarnitine [mitochondria] + L-carnitine [cytosol]
   Genes: SLC22A9 or SLC22A1 or SLC25A20 or SLC25A29 or SLC22A4 Closed in the default model.

49. MAR02638
   L-carnitine [cytosol] + palmitoleoyl-carnitine [mitochondria] => L-carnitine [mitochondria] + palmitoleoyl-carnitine [cytosol]
   Genes: SLC22A9 or SLC22A1 or SLC25A20 or SLC25A29 or SLC22A4
   Evidence: PMID 14598172, 18406340, 6361812, 8132483, 1735445, 1988962, 2351134, 2355017, 7892212 Closed in the default model.

50. MAR02692, EC 2.3.1.7
   (8Z,11Z)-eicosadienoyl-CoA + L-carnitine => (8Z,11Z)-eicosadienoylcarnitine + CoA  (mitochondria)
   Genes: CRAT or CPT2 Closed in the default model.

51. MAR02695
   (5Z,8Z,11Z)-eicosatrienoylcarnitine [cytosol] + L-carnitine [mitochondria] => (5Z,8Z,11Z)-eicosatrienoylcarnitine [mitochondria] + L-carnitine [cytosol]
   Genes: SLC22A9 or SLC22A1 or SLC25A20 or SLC25A29 or SLC22A4 Closed in the default model.

52. MAR02661
   L-carnitine [cytosol] + octadecenoylcarnitine(7) [mitochondria] => L-carnitine [mitochondria] + octadecenoylcarnitine(7) [cytosol]
   Genes: SLC22A9 or SLC22A1 or SLC25A20 or SLC25A29 or SLC22A4 Closed in the default model.

53. MAR02697, EC 2.3.1.7
   (5Z,8Z,11Z)-eicosatrienoyl-CoA + L-carnitine => (5Z,8Z,11Z)-eicosatrienoylcarnitine + CoA  (mitochondria)
   Genes: CRAT or CPT2 Closed in the default model.

54. MAR02700
   heneicosanoylcarnitine [mitochondria] + L-carnitine [cytosol] <=> heneicosanoylcarnitine [cytosol] + L-carnitine [mitochondria]
   Genes: SLC22A9 or SLC22A1 or SLC25A20 or SLC25A29 or SLC22A4

55. MAR02701, EC 2.3.1.7
   CoA + heneicosanoylcarnitine <=> heneicosanoyl-CoA + L-carnitine  (mitochondria)
   Genes: CRAT or CPT2

56. MAR02703
   docosanoylcarnitine [mitochondria] + L-carnitine [cytosol] <=> docosanoylcarnitine [cytosol] + L-carnitine [mitochondria]
   Genes: SLC22A9 or SLC22A1 or SLC25A20 or SLC25A29 or SLC22A4

57. MAR02704, EC 2.3.1.7
   CoA + docosanoylcarnitine <=> docosanoyl-CoA + L-carnitine  (mitochondria)
   Genes: CRAT or CPT2

58. MAR02706
   docosenoylcarnitine [mitochondria] + L-carnitine [cytosol] <=> docosenoylcarnitine [cytosol] + L-carnitine [mitochondria]
   Genes: SLC22A9 or SLC22A1 or SLC25A20 or SLC25A29 or SLC22A4

59. MAR02707, EC 2.3.1.7
   (13Z)-docosenoyl-CoA + L-carnitine <=> CoA + docosenoylcarnitine  (mitochondria)
   Genes: CRAT or CPT2

60. MAR02710, EC 2.3.1.7
   (11Z)-docosenoyl-CoA + L-carnitine => CoA + docosenoylcarnitine(11)  (mitochondria)
   Genes: CRAT or CPT2 Closed in the default model.

61. MAR02709
   docosenoylcarnitine(11) [mitochondria] + L-carnitine [cytosol] => docosenoylcarnitine(11) [cytosol] + L-carnitine [mitochondria]
   Genes: SLC22A9 or SLC22A1 or SLC25A20 or SLC25A29 or SLC22A4 Closed in the default model.

62. MAR02712
   L-carnitine [cytosol] + octadecatrienoylcarnitine [mitochondria] <=> L-carnitine [mitochondria] + octadecatrienoylcarnitine [cytosol]
   Genes: SLC22A9 or SLC22A1 or SLC25A20 or SLC25A29 or SLC22A4

63. MAR02713, EC 2.3.1.7
   CoA + octadecatrienoylcarnitine <=> L-carnitine + linolenoyl-CoA  (mitochondria)
   Genes: CRAT or CPT2

64. MAR02715
   (6Z,9Z,12Z,15Z)-octadecatetraenoylcarnitine [cytosol] + L-carnitine [mitochondria] => (6Z,9Z,12Z,15Z)-octadecatetraenoylcarnitine [mitochondria] + L-carnitine [cytosol]
   Genes: SLC22A9 or SLC22A1 or SLC25A20 or SLC25A29 or SLC22A4 Closed in the default model.

65. MAR02664
   L-carnitine [cytosol] + L-oleoylcarnitine [mitochondria] => L-carnitine [mitochondria] + L-oleoylcarnitine [cytosol]
   Genes: SLC22A9 or SLC22A1 or SLC25A20 or SLC25A29 or SLC22A4
   Evidence: PMID 14598172, 18406340, 6361812, 8132483, 1735445, 1988962, 2351134, 2355017, 7892212 Closed in the default model.

66. MAR02716, EC 2.3.1.7
   (6Z,9Z,12Z,15Z)-octadecatetraenoyl-CoA + L-carnitine => (6Z,9Z,12Z,15Z)-octadecatetraenoylcarnitine + CoA  (mitochondria)
   Genes: CRAT or CPT2 Closed in the default model.

67. MAR02718
   (8Z,11Z,14Z,17Z)-eicosatetraenoylcarnitine [cytosol] + L-carnitine [mitochondria] <=> (8Z,11Z,14Z,17Z)-eicosatetraenoylcarnitine [mitochondria] + L-carnitine [cytosol]
   Genes: SLC22A9 or SLC22A1 or SLC25A20 or SLC25A29 or SLC22A4

68. MAR02719, EC 2.3.1.7
   (8Z,11Z,14Z,17Z)-eicosatetraenoyl-CoA + L-carnitine <=> (8Z,11Z,14Z,17Z)-eicosatetraenoylcarnitine + CoA  (mitochondria)
   Genes: CRAT or CPT2

69. MAR02676
   L-carnitine [cytosol] + nonadecanoylcarnitine [mitochondria] => L-carnitine [mitochondria] + nonadecanoylcarnitine [cytosol]
   Genes: SLC22A9 or SLC22A1 or SLC25A20 or SLC25A29 or SLC22A4 Closed in the default model.

70. MAR02722
   (5Z,8Z,11Z,14Z,17Z)-eicosapentaenoylcarnitine [cytosol] + L-carnitine [mitochondria] => (5Z,8Z,11Z,14Z,17Z)-eicosapentaenoylcarnitine [mitochondria] + L-carnitine [cytosol]
   Genes: SLC22A9 or SLC22A1 or SLC25A20 or SLC25A29 or SLC22A4 Closed in the default model.

71. MAR02724, EC 2.3.1.7
   (5Z,8Z,11Z,14Z,17Z)-eicosapentaenoyl-CoA + L-carnitine <=> (5Z,8Z,11Z,14Z,17Z)-eicosapentaenoylcarnitine + CoA  (mitochondria)
   Genes: CRAT or CPT2

72. MAR02731
   docosahexaenoylcarnitine [mitochondria] + L-carnitine [cytosol] <=> docosahexaenoylcarnitine [cytosol] + L-carnitine [mitochondria]
   Genes: SLC22A9 or SLC22A1 or SLC25A20 or SLC25A29 or SLC22A4

73. MAR02727
   (7Z,10Z,13Z,16Z,19Z)-docosapentaenoylcarnitine [cytosol] + L-carnitine [mitochondria] => (7Z,10Z,13Z,16Z,19Z)-docosapentaenoylcarnitine [mitochondria] + L-carnitine [cytosol]
   Genes: SLC22A9 or SLC22A1 or SLC25A20 or SLC25A29 or SLC22A4 Closed in the default model.

74. MAR02744
   L-carnitine [cytosol] + linoleic-carnitine [mitochondria] <=> L-carnitine [mitochondria] + linoleic-carnitine [cytosol]
   Genes: SLC22A9 or SLC22A1 or SLC25A20 or SLC25A29 or SLC22A4

75. MAR02729, EC 2.3.1.7
   (7Z,10Z,13Z,16Z,19Z)-docosapentaenoyl-CoA + L-carnitine => (7Z,10Z,13Z,16Z,19Z)-docosapentaenoylcarnitine + CoA  (mitochondria)
   Genes: CRAT or CPT2 Closed in the default model.

76. MAR02732, EC 2.3.1.7
   (4Z,7Z,10Z,13Z,16Z,19Z)-docosahexaenoyl-CoA + L-carnitine <=> CoA + docosahexaenoylcarnitine  (mitochondria)
   Genes: CRAT or CPT2

77. MAR02734
   (11Z,14Z,17Z)-eicosatrienoylcarnitine [cytosol] + L-carnitine [mitochondria] => (11Z,14Z,17Z)-eicosatrienoylcarnitine [mitochondria] + L-carnitine [cytosol]
   Genes: SLC22A9 or SLC22A1 or SLC25A20 or SLC25A29 or SLC22A4 Closed in the default model.

78. MAR02748
   gamma-linolenoylcarnitine [mitochondria] + L-carnitine [cytosol] <=> gamma-linolenoylcarnitine [cytosol] + L-carnitine [mitochondria]
   Genes: SLC22A9 or SLC22A1 or SLC25A20 or SLC25A29 or SLC22A4

79. MAR02735, EC 2.3.1.7
   (11Z,14Z,17Z)-eicosatrienoyl-CoA + L-carnitine => (11Z,14Z,17Z)-eicosatrienoylcarnitine + CoA  (mitochondria)
   Genes: CRAT or CPT2 Closed in the default model.

80. MAR02737
   13,16,19-docosatrienoylcarnitine [cytosol] + L-carnitine [mitochondria] => 13,16,19-docosatrienoylcarnitine [mitochondria] + L-carnitine [cytosol]
   Genes: SLC22A9 or SLC22A1 or SLC25A20 or SLC25A29 or SLC22A4 Closed in the default model.

81. MAR02753
   eicosatrienoylcarnitine [mitochondria] + L-carnitine [cytosol] <=> eicosatrienoylcarnitine [cytosol] + L-carnitine [mitochondria]
   Genes: SLC22A9 or SLC22A1 or SLC25A20 or SLC25A29 or SLC22A4

82. MAR02738, EC 2.3.1.7
   13,16,19-docosatrienoyl-CoA + L-carnitine => 13,16,19-docosatrienoylcarnitine + CoA  (mitochondria)
   Genes: CRAT or CPT2 Closed in the default model.

83. MAR02740
   10,13,16,19-docosatetraenoylcarnitine [cytosol] + L-carnitine [mitochondria] => 10,13,16,19-docosatetraenoylcarnitine [mitochondria] + L-carnitine [cytosol]
   Genes: SLC22A9 or SLC22A1 or SLC25A20 or SLC25A29 or SLC22A4 Closed in the default model.

84. MAR02757
   arachidonyl-carnitine [mitochondria] + L-carnitine [cytosol] => arachidonyl-carnitine [cytosol] + L-carnitine [mitochondria]
   Genes: SLC22A9 or SLC22A1 or SLC25A20 or SLC25A29 or SLC22A4 Closed in the default model.

85. MAR02741, EC 2.3.1.7
   10,13,16,19-docosatetraenoyl-CoA + L-carnitine => 10,13,16,19-docosatetraenoylcarnitine + CoA  (mitochondria)
   Genes: CRAT or CPT2 Closed in the default model.

86. MAR02750, EC 2.3.1.7
   CoA + gamma-linolenoylcarnitine <=> gamma-linolenoyl-CoA + L-carnitine  (mitochondria)
   Genes: CRAT or CPT2

87. MAR02754, EC 2.3.1.7
   CoA + eicosatrienoylcarnitine <=> dihomo-gamma-linolenoyl-CoA + L-carnitine  (mitochondria)
   Genes: CRAT or CPT2

88. MAR02760
   L-carnitine [cytosol] + ocosatetraenoylcarnitine [mitochondria] <=> L-carnitine [mitochondria] + ocosatetraenoylcarnitine [cytosol]
   Genes: SLC22A9 or SLC22A1 or SLC25A20 or SLC25A29 or SLC22A4

89. MAR02761, EC 2.3.1.7
   (7Z,10Z,13Z,16Z)-docosatetraenoyl-CoA + L-carnitine <=> CoA + ocosatetraenoylcarnitine  (mitochondria)
   Genes: CRAT or CPT2

90. MAR02764
   (4Z,7Z,10Z,13Z,16Z)-docosapentaenoylcarnitine [cytosol] + L-carnitine [mitochondria] <=> (4Z,7Z,10Z,13Z,16Z)-docosapentaenoylcarnitine [mitochondria] + L-carnitine [cytosol]
   Genes: SLC22A9 or SLC22A1 or SLC25A20 or SLC25A29 or SLC22A4

91. MAR02766, EC 2.3.1.7
   (4Z,7Z,10Z,13Z,16Z)-docosapentaenoyl-CoA + L-carnitine <=> (4Z,7Z,10Z,13Z,16Z)-docosapentaenoylcarnitine + CoA  (mitochondria)
   Genes: CRAT or CPT2

92. MAR02769
   eicosadienoylcarnitine [mitochondria] + L-carnitine [cytosol] => eicosadienoylcarnitine [cytosol] + L-carnitine [mitochondria]
   Genes: SLC22A9 or SLC22A1 or SLC25A20 or SLC25A29 or SLC22A4 Closed in the default model.

93. MAR02770, EC 2.3.1.7
   (11Z,14Z)-eicosadienoyl-CoA + L-carnitine => CoA + eicosadienoylcarnitine  (mitochondria)
   Genes: CRAT or CPT2 Closed in the default model.

94. MAR02772
   (13Z,16Z)-docosadienoylcarnitine [cytosol] + L-carnitine [mitochondria] => (13Z,16Z)-docosadienoylcarnitine [mitochondria] + L-carnitine [cytosol]
   Genes: SLC22A9 or SLC22A1 or SLC25A20 or SLC25A29 or SLC22A4 Closed in the default model.

95. MAR03520
   4,8-dimethylnonanoylcarnitine [cytosol] + L-carnitine [mitochondria] <=> 4,8-dimethylnonanoylcarnitine [mitochondria] + L-carnitine [cytosol]

96. MAR03519
   4(R),8-dimethyl-nonanoyl-CoA + L-carnitine <=> 4,8-dimethylnonanoylcarnitine + CoA  (mitochondria)

97. MAR02773, EC 2.3.1.7
   (13Z,16Z)-docosadienoyl-CoA + L-carnitine => (13Z,16Z)-docosadienoylcarnitine + CoA + H+  (mitochondria)
   Genes: CRAT or CPT2 Closed in the default model.

98. MAR02775
   10,13,16-docosatrienoylcarnitine [cytosol] + L-carnitine [mitochondria] => 10,13,16-docosatrienoylcarnitine [mitochondria] + L-carnitine [cytosol]
   Genes: SLC22A9 or SLC22A1 or SLC25A20 or SLC25A29 or SLC22A4 Closed in the default model.

99. MAR02776, EC 2.3.1.7
   10,13,16-docosatrienoyl-CoA + L-carnitine => 10,13,16-docosatrienoylcarnitine + CoA  (mitochondria)
   Genes: CRAT or CPT2 Closed in the default model.

100. MAR08417
   2(S),6-dimethyl-heptanoyl-CoA + L-carnitine => 2,6-dimethylheptanoyl-carnitine + CoA  (mitochondria) Closed in the default model.

101. MAR08418
   2,6-dimethylheptanoyl-carnitine [cytosol] + L-carnitine [mitochondria] => 2,6-dimethylheptanoyl-carnitine [mitochondria] + L-carnitine [cytosol] Closed in the default model.

102. MAR02601, EC 2.3.1.7
   CoA + malonyl-carnitin => L-carnitine + malonyl-CoA  (mitochondria)
   Genes: CRAT or CPT2
   Evidence: PMID 1735445, 1988962, 2355017, 6361812, 7892212 Closed in the default model.

103. MAR00163, EC 2.3.1.137
   CoA + L-octanoylcarnitine => L-carnitine + octanoyl-CoA  (mitochondria)
   Genes: CROT
   Evidence: PMID 1735445, 1988962, 2355017, 6361812, 7892212 Closed in the default model.

104. MAR02598, EC 2.3.1.7
   CoA + O-propanoylcarnitine => L-carnitine + propanoyl-CoA  (mitochondria)
   Genes: CRAT or CPT2
   Evidence: PMID 12133002, 4475632, 5810070 Closed in the default model.

105. MAR02607, EC 2.3.1.7
   CoA + tridecanoylcarnitine => L-carnitine + tridecanoyl-CoA  (mitochondria)
   Genes: CRAT or CPT2 Closed in the default model.

106. MAR02610, EC 2.3.1.7
   CoA + tetradecanoylcarnitine => L-carnitine + myristoyl-CoA  (mitochondria)
   Genes: CRAT or CPT2 Closed in the default model.

107. MAR02640, EC 2.3.1.7
   CoA + palmitoleoyl-carnitine => L-carnitine + palmitoleoyl-CoA  (mitochondria)
   Genes: CRAT or CPT2
   Evidence: PMID 1735445, 1988962, 2355017, 6361812, 7892212 Closed in the default model.

108. MAR02662, EC 2.3.1.7
   CoA + octadecenoylcarnitine(7) => cis-vaccenoyl-CoA + L-carnitine  (mitochondria)
   Genes: CRAT or CPT2 Closed in the default model.

109. MAR02665, EC 2.3.1.7
   CoA + L-oleoylcarnitine => L-carnitine + oleoyl-CoA  (mitochondria)
   Genes: CRAT or CPT2
   Evidence: PMID 1735445, 1988962, 2355017, 6361812, 7892212 Closed in the default model.

110. MAR02677, EC 2.3.1.7
   CoA + nonadecanoylcarnitine => L-carnitine + nonadecanoyl-CoA  (mitochondria)
   Genes: CRAT or CPT2 Closed in the default model.

111. MAR02745, EC 2.3.1.7
   CoA + linoleic-carnitine => L-carnitine + linoleoyl-CoA  (mitochondria)
   Genes: CRAT or CPT2

112. MAR02758, EC 2.3.1.7
   arachidonyl-carnitine + CoA => arachidonyl-CoA + L-carnitine  (mitochondria)
   Genes: CRAT or CPT2 Closed in the default model.

Genes: SLC25A20, CRAT, CPT2, CROT, SLC25A29, SLC22A9, SLC22A1, SLC22A4